SRR9220244.asm1 (Gibbons-Lab/2021_microbiome_course_data): genome-scale metabolic model of an organism or community that the file does not name
File SRR9220244.asm1.xml.gz in the GitHub repository Gibbons-Lab/2021_microbiome_course_data.
Description: This model was built with CarveMe version 1.5.1

The model has 3910 reactions, 2154 metabolites and 1590 genes. Metabolites by compartment: cytosol 1242, periplasm 466, extracellular space 446.
The model file names no subsystems; reactions are grouped by the subsystem or pathway that their identifiers have in BiGG, VMH, KEGG or MetaCyc, so a group may be only a fragment of its pathway.

Subsystems (reactions, genes):
- Exchange and demand reactions: 441, 0
- Transport, Inner Membrane: 404, 330
- Transport, Outer Membrane Porin: 282, 12
- Transport: 221, 261
- Alternate Carbon Metabolism: 208, 243
- Glycerophospholipid metabolism: 161, 29
- Cofactor and Prosthetic Group Biosynthesis: 160, 183
- Nucleotide Salvage Pathway: 150, 117
- Fatty Acid Metabolism: 141, 16
- Inorganic Ion Transport and Metabolism: 105, 117
- Transport, Outer Membrane: 86, 27
- PHAs Metabolism: 73, 3
- Transport, extracellular: 64, 77
- Oxidative Phosphorylation: 60, 118
- Arginine and proline metabolism: 58, 53
- Membrane Lipid Metabolism: 57, 23
- Reactions with no subsystem: 54, 49
- Cell Envelope Biosynthesis: 53, 40
- Nucleotide Metabolism: 47, 18
- Amino Acid Metabolism: 44, 20
- Murein Recycling: 38, 47
- Glycolysis / Gluconeogenesis: 32, 62
- Methionine Metabolism: 32, 30
- Purine and Pyrimidine Biosynthesis: 31, 35
- Nitrogen metabolism: 26, 31
- Tyrosine, Tryptophan, and Phenylalanine Metabolism: 24, 37
- Valine, leucine, and isoleucine metabolism: 23, 32
- Transport, ABC system: 23, 28
- Cofactor and Prosthetic Group Metabolism: 22, 28
- Alternate Carbon and Nitrogen source, Amines and Polyamines Metabolism: 21, 14
- Cysteine Metabolism: 20, 40
- Pyruvate metabolism: 20, 46
- Citric Acid Cycle: 19, 40
- Amino acids and related molecules: 18, 18
- Transport, solvent extrusion: 18, 10
- Threonine and Lysine Metabolism: 18, 31
- Glycine and Serine Metabolism: 17, 30
- Folate Metabolism: 17, 21
- Murein Biosynthesis: 16, 20
- Carbohydrates and related molecules: 16, 13
- Pentose phosphate pathway: 15, 27
- Alternate Carbon and Nitrogen source, Dipeptide Metabolism: 14, 2
- Starch and sucrose metabolism: 14, 14
- Butanoate metabolism: 14, 20
- ATP-driven transport: 13, 17
- Histidine metabolism: 13, 14
- Valine, leucine and isoleucine degradation: 12, 17
- Energy Production and Conversion: 11, 9
- Purine metabolism: 11, 9
- Lysine metabolism: 11, 11
- Xenobiotic tolerance: 11, 4
- Aromatic Compounds Degradation, Toluene Pathway: 10, 1
- Carbohydrate Metabolism: 10, 8
- Alanine and Aspartate Metabolism: 10, 20
- Alternate Carbon and Nitrogen source, D Amino acids Metabolism: 9, 2
- 4 hydroxyphenylacetate catabolism: 9, 6
- Glutamate metabolism: 9, 21
- Fructose and mannose metabolism: 8, 14
- Methylglyoxal Metabolism: 8, 16
- Lipid Metabolism: 8, 7
- Phenylalanine, tyrosine and tryptophan biosynthesis: 8, 9
- Aromatic Compound degradation: 8, 7
- Pyrimidine metabolism: 8, 7
- Phosphate and sulfur: 8, 3
- Anaplerotic Reactions: 8, 11
- Metabolite Repair: 8, 2
- Central Metabolism: 7, 12
- Lipids: 7, 12
- Fatty Acid Degradation: 7, 10
- Vitamins and Cofactor Biosynthesis: 7, 6
- Nucleotides: 7, 7
- Glycine, serine and threonine metabolism: 7, 15
- Secondary transporters: 7, 10
- Energy Metabolism: 7, 15
- Fatty acid activation: 7, 6
- Iron uptake and metabolism: 7, 9
- Glyoxylate Metabolism: 6, 12
- Propanoate metabolism: 6, 4
- Heavy Metal Tolerance: 6, 3
- Terpenoid backbone biosynthesis: 6, 4
- NAD Metabolism: 6, 7
- Polyprenyl Metabolism: 6, 4
- Nucleotides and nucleic acids: 5, 5
- Redox Metabolism: 5, 9
- PEP-dependent transporter: 5, 15
- Membrane bioenergetics: 5, 17
- Glyoxylate and dicarboxylate metabolism: 5, 11
- Folate biosynthesis: 5, 5
- Glycolysis: 4, 3
- Aromatic Acid Breakdown: 4, 7
- Lysine biosynthesis: 4, 2
- Selenoamino acid metabolism: 4, 6
- TCA cycle: 4, 7
- Sulfur metabolism: 4, 5
- Galactose metabolism: 4, 3
- Fatty acid synthesis: 4, 7
- Xylan Metabolism: 4, 1
- penicillin breakdown: 3, 4
- Riboflavin metabolism: 3, 7
- Phosphonate and phosphinate metabolism: 3, 1
- Purine metabolism (De novo): 3, 4
- Glycerolipid metabolism: 3, 10
- Vitamin B12 and protoheme metabolism: 3, 2
- Nicotinate and nicotinamide metabolism: 3, 2
- Cell Envelope Biosynthesis, Cellulose Metabolism: 3, 5
- Lysine degradation: 3, 4
- One carbon pool by folate: 3, 5
- Oxidoreduction of electron transfer metabolites: 3, 5
- Alternate Carbon source: 3, 4
- Glutathione metabolism: 3, 4
- Respiratory chain: 3, 11
- Inorganic polyphosphates metabolism: 3, 2
- Channel-type facilitator: 3, 10
- Cell Wall/Membrane/Envelope Metabolism: 3, 3
- Pantothenate and CoA biosynthesis: 2, 2
- Ubiquinone and other terpenoid-quinone biosynthesis: 2, 2
- Thiamine metabolism: 2, 2
- Coenzymes and prosthetic groups: 2, 2
- Stickland Reaction: 2, 2
- beta-Alanine metabolism: 2, 2
- Alternate Carbon and Nitrogen source, Ectoine Metabolism: 2, 2
- ROS Detoxification: 2, 4
- Glycerolipid Synthesis: 2, 2
- Other Amino Acid Metabolism: 2, 2
- Sulfite metabolism: 2, 4
- Putative Transporters: 2, 2
- Glucan Metabolism: 2, 1
- Tyrosine metabolism: 2, 2
- Transport of unknown mechanism: 2, 1
- Mannitol Metabolism: 2, 1
- Nitrite metabolism: 2, 2
- Biomass and maintenance functions: 2, 2
- Tryptophan metabolism: 2, 5
- Gluconeogenesis: 2, 4
- Phenylalanine metabolism: 2, 1
- Aminosugar metabolism: 2, 4
- Alternate Carbon: 1, 1
- Alanine, aspartate and glutamate metabolism: 1, 2
- Aromatic Compounds Degradation, B Ketoadipate pathway: 1, 2
- Benzoate degradation: 1, 2
- Urea cycle and metabolism of amino groups: 1, 1
- Cofactor and Prosthetic Group Biosynthesis, Thiamine Metabolism: 1, 0
- PHB byosynthesis: 1, 1
- Aminosugars metabolism: 1, 1
- Amino acid metabolism: Valine, Leucine and Isoleucine biosynthesis: 1, 3
- Alternate Carbon, Butanediol Metabolism: 1, 2
- Vitamins & Cofactor Biosynthesis: 1, 0
- IMP Biosynthesis: 1, 2
- Ubiquinone Biosynthesis: 1, 1
- Cofactor and Prosthetic Group Biosynthesis, Pantothenate and CoA Biosynthesis: 1, 1
- Urea cycle/amino group metabolism: 1, 1
- ARG transport: 1, 1
- Other function: 1, 1
- Carbon metabolism: 1, 2
- UTP/CTP de novo Synthesis: 1, 1
- Alternate Carbon, Ascorbate and Aldarate Metabolism: 1, 1
- Pyrimidine catabolism: 1, 2
- Methionine Salvage: 1, 0
- Methane metabolism: 1, 11
- Photosynthesis: 1, 2
- Cholesterol metabolism: 1, 3
- Calvin cycle/Pentose phosphate pathway: 1, 1
- Hydrogen production: 1, 2
- Phenylacetyl-CoA pathway: 1, 1
- Teichoic acid biosynthesis: 1, 1
- Citrate cycle (TCA cycle): 1, 1
- Fatty acid elongation: 1, 8
- Laminarine Metabolism: 1, 1
- Cofactor and Prosthetic Group Biosynthesis, Terpenoid backbone biosynthesis: 1, 1
- Inositol phosphate metabolism: 1, 1
- 1 2 Propanediol Catabolism: 1, 3
- Inositol Metabolism: 1, 2
- Cofactor biosynthesis: Folate biosynthesis: 1, 1
- Other: 1, 0
- NO3 transport: 1, 2
- Porphyrin and chlorophyll metabolism: 1, 1
- Aromatic Compounds Degradation, Phenylacetyl CoA Catabolom: 1, 0
- Pyruvate metabolism/TCA Reactions: 1, 1
- Glyoxylate Biosynthesis: 1, 0
- Aromatic Compounds Degradation, Homogentisate pathway: 1, 0
- Phosphonate and phosphate metabolism: 1, 2
- CoA Biosynthesis: 1, 1
- Amino acid metabolism: Proline and Arginine metabolism: 1, 0
- Translation: 1, 2
- Vitamin B6 metabolism: 1, 2
- Raffinose Metabolism: 1, 0
- siderophore biosynthesis: 1, 1
- superoxide radicals degradation: 1, 1
- FUM transport: 1, 1
- Sulfur Cysteine and methionine metabolism: 1, 1
- UREA CYCLE: 1, 1

Biomass reaction Biomass reaction: 0.000223 10-Formyltetrahydrofolate + 0.513689 L-Alanine + 0.000223 S-Adenosyl-L-methionine + 0.295792 L-Arginine + 0.241055 L-Asparagine + 0.241055 L-Aspartate + 54.1248 ATP + 0.005205 Calcium + 0.005205 Chloride + 0.000576 Coenzyme A + 0.0001 Co2+ + 0.133508 CTP + 0.000709 Copper + 0.09158 L-Cysteine + 0.026166 DATP + 0.027017 DCTP + 0.027017 DGTP + 0.026166 DTTP + 0.000223 Flavin adenine dinucleotide oxidized + 0.006715 Fe2+ + 0.007808 Iron (Fe3+) + 0.26316 L-Glutamine + 0.26316 L-Glutamate + 0.612638 Glycine + 0.215096 GTP + 48.6015 H2O + 0.094738 L-Histidine + 0.290529 L-Isoleucine + 0.195193 Potassium + 0.450531 L-Leucine + 0.343161 L-Lysine + 0.153686 L-Methionine + 0.008675 Magnesium + 0.000223 5,10-Methylenetetrahydrofolate + 0.000691 Manganese + 0.0001 Menaquinol 8 + 0.001831 Nicotinamide adenine dinucleotide + 0.000447 Nicotinamide adenine dinucleotide phosphate + 0.185265 L-Phenylalanine + 0.221055 L-Proline + 0.000223 Pyridoxal 5'-phosphate + 0.000223 Riboflavin C17H20N4O6 + 0.215792 L-Serine + 0.004338 Sulfate + 0.000223 5,6,7,8-Tetrahydrofolate + 0.000223 Thiamine diphosphate + 0.253687 L-Threonine + 0.056843 L-Tryptophan + 0.137896 L-Tyrosine + 0.1 Undecaprenyl-diphospho-N-acetylmuramoyl-(N-acetylglucosamine)-L-ala-D-glu-meso-2,6-diaminopimeloyl-D-ala-D-ala + 0.144104 UTP + 0.423162 L-Valine + 0.000341 Zinc => 53.95 ADP + 53.95 H+ + 53.9457 Phosphate + 0.773903 Diphosphate